Cardiolipin Biosynthesis CL(10:0/11:0/11:0/a-15:0) (SMP0597721)

Organism: Rattus norvegicus
Category: Metabolite Pathway / Metabolic
Propagated by homology from SMP0175887

Description:
Cardiolipin (CL) is an important component of the inner mitochondrial membrane where it constitutes about 20% of the total lipid composition. It is essential for the optimal function of numerous enzymes that are involved in mitochondrial energy metabolism (Wikipedia). Cardiolipin biosynthesis occurs mainly in the mitochondria, but there also exists an alternative synthesis route for CDP-diacylglycerol that takes place in the endoplasmic reticulum. This second route may supplement this pathway. All membrane-localized enzymes are coloured dark green in the image. First, dihydroxyacetone phosphate (or glycerone phosphate) from glycolysis is used by the cytosolic enzyme glycerol-3-phosphate dehydrogenase [NAD(+)] to synthesize sn-glycerol 3-phosphate. Second, the mitochondrial outer membrane enzyme glycerol-3-phosphate acyltransferase esterifies an acyl-group to the sn-1 position of sn-glycerol 3-phosphate to form 1-acyl-sn-glycerol 3-phosphate (lysophosphatidic acid or LPA). Third, the enzyme 1-acyl-sn-glycerol-3-phosphate acyltransferase converts LPA into phosphatidic acid (PA or 1,2-diacyl-sn-glycerol 3-phosphate) by esterifying an acyl-group to the sn-2 position of the glycerol backbone. PA is then transferred to the inner mitochondrial membrane to continue cardiolipin synthesis. Fourth, magnesium-dependent phosphatidate cytidylyltransferase catalyzes the conversion of PA into CDP-diacylglycerol. Fifth, CDP-diacylglycerol--glycerol-3-phosphate 3-phosphatidyltransferase synthesizes phosphatidylglycerophosphate (PGP). Sixth, phosphatidylglycerophosphatase and protein-tyrosine phosphatase dephosphorylates PGP to form phosphatidylglycerol (PG). Last, cardiolipin synthase catalyzes the synthesis of cardiolipin by transferring a phosphatidyl group from a second CDP-diacylglycerol to PG. It requires a divalent metal cation cofactor.

References:
PMID 15057822, PMID 22673903, PMID 15489334, PMID 15632090